all-trans-farnesol biosynthesis in Enterococcus faecalis V583
Subsystem of Generated by homology with MetaCyc database (JunGeng/Microbiota-D3), a genome-scale metabolic model of Enterococcus faecalis V583. It holds 4 reactions and 3 genes.

1. isopentenyl-diphosphate Delta-isomerase;isopentenyl-diphosphate delta-isomerase;isopentenyl diphosphate isomerase;isopentenyl pyrophosphate isomerase;IPP isomerase (IPPISOM-RXN), EC 5.3.3.2
   isopentenyl diphosphate <-> dimethylallyl diphosphate  (system)
   Genes: NP_814639.1

2. geranyl pyrophosphate synthase;dimethylallyltransferase;geranylpyrophosphate synthase;geranyl diphosphate synthase;dimethylallyltranstransferase (GPPSYN-RXN), EC 2.5.1.1
   dimethylallyl diphosphate + isopentenyl diphosphate -> geranyl diphosphate + diphosphate  (system)
   Genes: NP_814717.1

3. farnesyl diphosphate synthase;omega,E,E-farnesyl diphosphate synthase;farnesyl pyrophosphate synthase (FPPSYN-RXN), EC 2.5.1.10
   isopentenyl diphosphate + geranyl diphosphate -> (2E,6E)-farnesyl diphosphate + diphosphate  (system)
   Genes: NP_814717.1

4. (E,E,)-farnesol synthase;(2E,6E)-farnesyl diphosphate phosphatase (RXN-8617), EC 3.1.7.6
   (2E,6E)-farnesyl diphosphate + H2O -> (2E,6E)-farnesol + diphosphate  (system)
   Genes: NP_816590.1

Genes: NP_814639.1, NP_814717.1, NP_816590.1